One subsystem of Eubacterium rectale (franciscozorrilla/Chalmers-iGEM2018), a genome-scale metabolic model of an organism or community that the file does not name: 3 reactions.

1. glycerol teichoic acid synthesis (no sub, n=25), EC 2.4.1.187
   N-Acetyl-D-glucosamine + 25 CDPglycerol + UDP-N-acetyl-D-mannosamine → glycerol teichoic acid (n=25), unlinked, unsubstituted + 26 H+ + UDP + 25 CMP  (c_ere)

2. glycerol techoic acid synthesis (D-ala, n=25), EC 2.4.1.187
   N-Acetyl-D-glucosamine + 25 D-Alanine + 25 ATP + 25 CDPglycerol + UDP-N-acetyl-D-mannosamine → 25 AMP + glycerol teichoic acid (n=25), unlinked, D-ala substituted + 26 H+ + 25 Diphosphate + UDP + 25 CMP  (c_ere)

3. glycerol teichoic acid synthesis (n=25, glucose sub), EC 2.4.1.187
   N-Acetyl-D-glucosamine + 25 CDPglycerol + UDP-N-acetyl-D-mannosamine + 25 UDPglucose → glycerol teichoic acid (n=25), unlinked, glucose substituted + 51 H+ + 26 UDP + 25 CMP  (c_ere)

Subsystem: N-acetylglucosaminyldiphosphoundecaprenol